L-valine degradation II in an organism or community that the file does not name
Subsystem of filtered-Reactions.tbl (DriesClose/Validation-PaRMMoSaHN), a genome-scale metabolic model of an organism or community that the file does not name. It holds 20 reactions and 6 genes.

reaction | equation | compartment | EC | gene rule | PMID
Ethanol:NAD+ oxidoreductase | NAD + Ethanol ⇌ H+ + NADH + Acetaldehyde | cytosol | 1.1.1.1 | EABAIN_11850 | -
Glycerol:NAD+ oxidoreductase | NAD + Glycerol ⇌ H+ + NADH + D-Glyceraldehyde | cytosol | 1.1.1.1 | EABAIN_01540 or EABAIN_01890 or EABAIN_06590 or EABAIN_10490 or EABAIN_11850 | -
L-Leucine:2-oxoglutarate aminotransferase | 2-Oxoglutarate + L-Leucine ⇌ L-Glutamate + 4MOP | cytosol | 2.6.1.42 | EABAIN_06920 | -
L-Valine:2-oxoglutarate aminotransferase | 2-Oxoglutarate + L-Valine ⇌ L-Glutamate + 3-Methyl-2-oxobutanoate | cytosol | 2.6.1.42 | EABAIN_06920 | -
L-Isoleucine:2-oxoglutarate aminotransferase | 2-Oxoglutarate + L-Isoleucine ⇌ L-Glutamate + 3MOP | cytosol | 2.6.1.42 | EABAIN_06920 | -
Retinol:NAD+ oxidoreductase | NAD + Retinol ⇌ H+ + NADH + Retinal | cytosol | 1.1.1.1 | EABAIN_11850 | -
Propane-1,3-diol:NAD+ 1-oxidoreductase | H+ + NADH + Propanal ⇌ NAD + Optal | cytosol | 1.1.1.1 | EABAIN_11850 | -
Phenylethylalcohol:NAD+ oxidoreductase | NAD + 2-phenylethanol ⇌ H+ + NADH + alpha-Tolualdehyde | cytosol | 1.1.1.1 | EABAIN_11850 | -
4-Hydroxyphenylethanol:NAD+ oxidoreductase | NAD + Tyrosol ⇌ H+ + NADH + 4-Hydroxyphenylacetaldehyde | cytosol | 1.1.1.1 | EABAIN_11850 | -
rxn03282 | NAD + 5beta-Cholestane-3alpha,7alpha,26-triol ⇌ H+ + NADH + 3alpha,7alpha-Dihydroxy-5beta-cholestan-26-al | cytosol | 1.1.1.1 | EABAIN_11850 | -
3,4-Dihydroxyphenylethyleneglycol:NAD+ oxidoreductase | NAD + 3,4-Dihydroxyphenylethyleneglycol ⇌ H+ + NADH + 3,4-Dihydroxymandelaldehyde | cytosol | 1.1.1.1 | EABAIN_11850 | -
3-Methylbutanol:NAD(P) oxidoreductase | NAD + Isoamyl alcohol ⇌ H+ + NADH + 3-Methylbutanal | cytosol | 1.1.1.1 | EABAIN_11850 | -
1-hydroxymethylnaphthalene:NAD+ oxidoreductase | NAD + 1-Naphthalenemethanol ⇌ H+ + NADH + 1-Naphthaldehyde | cytosol | 1.1.1.1 | EABAIN_11850 | -
(2-naphthyl)methanol:NAD+ oxidoreductase | NAD + (2-Naphthyl)methanol ⇌ H+ + NADH + 2-Naphthaldehyde | cytosol | 1.1.1.1 | EABAIN_11850 | -
Trichloroethanol:NAD+ oxidoreductase | H+ + NADH + Chloral hydrate → H2O + NAD + Trichloroethanol | cytosol | 1.1.1.1 | EABAIN_11850 | -
alcophosphamide:NAD+ oxidoreductase | H+ + NADH + Aldophosphamide ⇌ NAD + Alcophosphamide | cytosol | 1.1.1.1 | EABAIN_11850 | -
2-phenyl-1,3-propanediol monocarbamate:NAD+ oxidoreductase | NAD + 2-Phenyl-1,3-propanediol monocarbamate ⇌ H+ + NADH + 3-Carbamoyl-2-phenylpropionaldehyde | cytosol | 1.1.1.1 | EABAIN_11850 | -
4-hydroxy-5-phenyltetrahydro-1,3-oxazin-2-one:NAD+ oxidoreductase | NAD + 4-Hydroxy-5-phenyltetrahydro-1,3-oxazin-2-one ⇌ H+ + NADH + 5-Phenyl-1,3-oxazinane-2,4-dione | cytosol | 1.1.1.1 | EABAIN_11850 | -
trans-3-Chloro-2-propene-1-ol:NAD+ oxidoreductase | NAD + trans-3-Chloro-2-propene-1-ol ⇌ H+ + NADH + 3-Chloroallyl aldehyde | cytosol | 1.1.1.1 | EABAIN_11850 | -
cis-3-Chloro-2-propene-1-ol:NAD+ oxidoreductase | NAD + cis-3-Chloro-2-propene-1-ol ⇌ H+ + NADH + cis-3-Chloroallyl aldehyde | cytosol | 1.1.1.1 | EABAIN_11850 | -

Genes: EABAIN_11850, EABAIN_01540, EABAIN_01890, EABAIN_06590, EABAIN_10490, EABAIN_06920